A KEGG organism pathway
Organism: Sinorhizobium sp. RAC02 (Prokaryotes > Bacteria > Alphaproteobacteria > Sinorhizobium) (part 2 of 2)
Derived from the reference map by orthology, which does not show that the pathway is active here.

Reaction sequence 14:
Step 6: 5-Amino-6-(1-D-ribitylamino)uracil + L-3,4-Dihydroxybutan-2-one 4-phosphate => 6,7-Dimethyl-8-(D-ribityl)lumazine. 5-Amino-6-(1-D-ribitylamino)uracil + L-3,4-Dihydroxybutan-2-one 4-phosphate <=> 6,7-Dimethyl-8-(D-ribityl)lumazine + 2 H2O + Orthophosphate (R04457, EC 2.5.1.78). Catalysed by 6,7-dimethyl-8-ribityllumazine synthase: ribH (BSY16_1624), ribH1 (BSY16_569).
Step 7: 6,7-Dimethyl-8-(D-ribityl)lumazine => Riboflavin. 2 6,7-Dimethyl-8-(D-ribityl)lumazine <=> Riboflavin + 5-Amino-6-(1-D-ribitylamino)uracil (R00066, EC 2.5.1.9). Catalysed by riboflavin synthase: ribE (BSY16_1627).
Step 8: Riboflavin => FMN. ATP + Riboflavin <=> ADP + FMN (R00549, EC 2.7.1.26). Catalysed by riboflavin kinase / FMN adenylyltransferase: ribF (BSY16_2196), BSY16_4608.
Step 9: FMN => FAD. ATP + FMN <=> Diphosphate + FAD (R00161, EC 2.7.7.2). Catalysed by riboflavin kinase / FMN adenylyltransferase: ribF, BSY16_4608.

Reaction sequence 15 (genes listed for only part of it):
Step 1: Malonyl-[acyl-carrier protein] => Malonyl-[acp] methyl ester. Reaction R09543. No gene is listed for this step.
Step 2: Malonyl-[acp] methyl ester => 3-Ketoglutaryl-[acp] methyl ester. Malonyl-[acp] methyl ester + Malonyl-[acyl-carrier protein] <=> 3-Ketoglutaryl-[acp] methyl ester + CO2 + Acyl-carrier protein (R10115, EC 2.3.1.179, 2.3.1.41). Catalysed by 3-oxoacyl-[acyl-carrier-protein] synthase I: BSY16_2574; 3-oxoacyl-[acyl-carrier-protein] synthase II: fabF (BSY16_1708), BSY16_801, BSY16_802.
Step 3: 3-Ketoglutaryl-[acp] methyl ester => 3-Hydroxyglutaryl-[acp] methyl ester. 3-Ketoglutaryl-[acp] methyl ester + NADPH + H+ <=> 3-Hydroxyglutaryl-[acp] methyl ester + NADP+ (R10116, EC 1.1.1.100). Catalysed by 3-oxoacyl-[acyl-carrier protein] reductase: fabG (BSY16_1710), BSY16_1836, BSY16_3567, BSY16_4119, BSY16_4364, BSY16_4761, BSY16_4762, BSY16_5371, BSY16_6191.
Step 4: 3-Hydroxyglutaryl-[acp] methyl ester => Enoylglutaryl-[acp] methyl ester. 3-Hydroxyglutaryl-[acp] methyl ester <=> Enoylglutaryl-[acp] methyl ester + H2O (R10117, EC 4.2.1.59). Catalysed by 3-hydroxyacyl-[acyl-carrier-protein] dehydratase: fabZ (BSY16_1200), BSY16_800.
Step 5: Enoylglutaryl-[acp] methyl ester => Glutaryl-[acp] methyl ester. Enoylglutaryl-[acp] methyl ester + NADPH + H+ <=> Glutaryl-[acp] methyl ester + NADP+ (R10118, EC 1.3.1.10). Catalysed by enoyl-[acyl-carrier protein] reductase I: BSY16_2073, BSY16_2575.
Step 6: Glutaryl-[acp] methyl ester => 3-Ketopimeloyl-[acp] methyl ester. Glutaryl-[acp] methyl ester + Malonyl-[acyl-carrier protein] <=> 3-Ketopimeloyl-[acp] methyl ester + CO2 + Acyl-carrier protein (R10119, EC 2.3.1.179, 2.3.1.41). Catalysed by 3-oxoacyl-[acyl-carrier-protein] synthase I: BSY16_2574; 3-oxoacyl-[acyl-carrier-protein] synthase II: fabF, BSY16_801, BSY16_802.
Step 7: 3-Ketopimeloyl-[acp] methyl ester => 3-Hydroxypimeloyl-[acp] methyl ester. 3-Ketopimeloyl-[acp] methyl ester + NADPH + H+ <=> 3-Hydroxypimeloyl-[acp] methyl ester + NADP+ (R10120, EC 1.1.1.100). Catalysed by 3-oxoacyl-[acyl-carrier protein] reductase: fabG, BSY16_1836, BSY16_3567, BSY16_4119, BSY16_4364, BSY16_4761, BSY16_4762, BSY16_5371, BSY16_6191.
Step 8: 3-Hydroxypimeloyl-[acp] methyl ester => Enoylpimeloyl-[acp] methyl ester. 3-Hydroxypimeloyl-[acp] methyl ester <=> Enoylpimeloyl-[acp] methyl ester + H2O (R10121, EC 4.2.1.59). Catalysed by 3-hydroxyacyl-[acyl-carrier-protein] dehydratase: fabZ, BSY16_800.
Step 9: Enoylpimeloyl-[acp] methyl ester => Pimeloyl-[acyl-carrier protein] methyl ester. Enoylpimeloyl-[acp] methyl ester + NADPH + H+ <=> Pimeloyl-[acyl-carrier protein] methyl ester + NADP+ (R10122, EC 1.3.1.10). Catalysed by enoyl-[acyl-carrier protein] reductase I: BSY16_2073, BSY16_2575.
Step 10: Pimeloyl-[acyl-carrier protein] methyl ester => Pimeloyl-[acyl-carrier protein]. Reaction R09725. No gene is listed for this step.

Reaction sequence 16 (genes listed for only part of it):
Step 1: Chorismate <=> 4-Hydroxybenzoate. Reaction R01302. No gene is listed for this step.
Step 2: 4-Hydroxybenzoate + all-trans-Polyprenyl diphosphate => 4-Hydroxy-3-polyprenylbenzoate. all-trans-Polyprenyl diphosphate + 4-Hydroxybenzoate <=> 4-Hydroxy-3-polyprenylbenzoate + Diphosphate (R05000, EC 2.5.1.39). Catalysed by 4-hydroxybenzoate polyprenyltransferase: ubiA (BSY16_2129).
Step 3: 4-Hydroxy-3-polyprenylbenzoate => 2-Polyprenylphenol. 2-Polyprenylphenol + CO2 <=> 4-Hydroxy-3-polyprenylbenzoate (R04985, EC 4.1.1.98). Catalysed by 4-hydroxy-3-polyprenylbenzoate decarboxylase: BSY16_4314; flavin prenyltransferase: BSY16_1108, BSY16_4315.
Step 4: 2-Polyprenylphenol => 2-Polyprenyl-6-hydroxyphenol. 2-Polyprenylphenol + Prephenate + Acceptor <=> 2-Polyprenyl-6-hydroxyphenol + Phenylpyruvate + CO2 + Reduced acceptor (R13439, EC 1.97.1.15). Catalysed by 2-(all-trans-polyprenyl)phenol 6-hydroxylase (prephenate) UbiU: BSY16_4312; 2-(all-trans-polyprenyl)phenol 6-hydroxylase (prephenate) UbiV: BSY16_4311.
Step 5: 2-Polyprenyl-6-hydroxyphenol => 2-Polyprenyl-6-methoxyphenol. 2-Polyprenyl-6-hydroxyphenol + S-Adenosyl-L-methionine <=> 2-Polyprenyl-6-methoxyphenol + S-Adenosyl-L-homocysteine (R08769, EC 2.1.1.222). Catalysed by 2-polyprenyl-6-hydroxyphenyl methylase / 3-demethylubiquinone-9 3-methyltransferase: ubiG (BSY16_3455).
Step 6: 2-Polyprenyl-6-methoxyphenol => 2-Methoxy-6-all-trans-polyprenyl-1,4-benzoquinol. 2-Polyprenyl-6-methoxyphenol + Prephenate + Acceptor <=> 2-Methoxy-6-all-trans-polyprenyl-1,4-benzoquinol + Phenylpyruvate + CO2 + Reduced acceptor (R13440, EC 1.97.1.15). Catalysed by 2-(all-trans-polyprenyl)phenol 6-hydroxylase (prephenate) UbiU: BSY16_4312; 2-(all-trans-polyprenyl)phenol 6-hydroxylase (prephenate) UbiV: BSY16_4311.
Step 7: 2-Methoxy-6-all-trans-polyprenyl-1,4-benzoquinol => 5-Methoxy-2-methyl-3-(all-trans-polyprenyl)benzene-1,4-diol. S-Adenosyl-L-methionine + 2-Methoxy-6-all-trans-polyprenyl-1,4-benzoquinol <=> S-Adenosyl-L-homocysteine + 5-Methoxy-2-methyl-3-(all-trans-polyprenyl)benzene-1,4-diol (R09737, EC 2.1.1.201). Catalysed by demethylmenaquinone methyltransferase / 2-methoxy-6-polyprenyl-1,4-benzoquinol methylase: BSY16_2812.
Step 8: 5-Methoxy-2-methyl-3-(all-trans-polyprenyl)benzene-1,4-diol => 3-Demethylubiquinol. 5-Methoxy-2-methyl-3-(all-trans-polyprenyl)benzene-1,4-diol + Prephenate + Acceptor <=> 3-Demethylubiquinol + Phenylpyruvate + CO2 + Reduced acceptor (R13441, EC 1.97.1.15). Catalysed by 2-(all-trans-polyprenyl)phenol 6-hydroxylase (prephenate) UbiU: BSY16_4312; 2-(all-trans-polyprenyl)phenol 6-hydroxylase (prephenate) UbiV: BSY16_4311.
Step 9: 3-Demethylubiquinol => Ubiquinol. S-Adenosyl-L-methionine + 3-Demethylubiquinol <=> S-Adenosyl-L-homocysteine + Ubiquinol (R12657, EC 2.1.1.64). Catalysed by 2-polyprenyl-6-hydroxyphenyl methylase / 3-demethylubiquinone-9 3-methyltransferase: ubiG.

Reaction sequence 17:
Step 1: L-Glutamine => Carbamoyl phosphate. 2 ATP + L-Glutamine + HCO3- + H2O <=> 2 ADP + Orthophosphate + L-Glutamate + Carbamoyl phosphate (R00575, EC 6.3.5.5). Catalysed by carbamoyl-phosphate synthase large subunit: carB (BSY16_410); carbamoyl-phosphate synthase small subunit: carA (BSY16_424).
Step 2: Carbamoyl phosphate => N-Carbamoyl-L-aspartate. Carbamoyl phosphate + L-Aspartate <=> Orthophosphate + N-Carbamoyl-L-aspartate (R01397, EC 2.1.3.2). Catalysed by aspartate carbamoyltransferase catalytic subunit: pyrB (BSY16_1510).
Step 3: N-Carbamoyl-L-aspartate => (S)-Dihydroorotate. (S)-Dihydroorotate + H2O <=> N-Carbamoyl-L-aspartate (R01993, EC 3.5.2.3). Catalysed by dihydroorotase: pyrC (BSY16_1511), pyrC (BSY16_2956), BSY16_5814.
Step 4: (S)-Dihydroorotate => Orotate. (S)-Dihydroorotate + Quinone <=> Orotate + Hydroquinone (R01868, EC 1.3.5.2). Catalysed by dihydroorotate dehydrogenase: pyrD (BSY16_2662).
Step 5: Orotate + 5-Phospho-alpha-D-ribose 1-diphosphate => Orotidine 5'-phosphate. Orotidine 5'-phosphate + Diphosphate <=> Orotate + 5-Phospho-alpha-D-ribose 1-diphosphate (R01870, EC 2.4.2.10). Catalysed by orotate phosphoribosyltransferase: pyrE (BSY16_2723).
Step 6: Orotidine 5'-phosphate => UMP. Orotidine 5'-phosphate <=> UMP + CO2 (R00965, EC 4.1.1.23). Catalysed by orotidine-5'-phosphate decarboxylase: pyrF (BSY16_2841).

Reaction sequence 18 (genes listed for only part of it):
Step 1: L-Tryptophan => L-Formylkynurenine. L-Tryptophan + Oxygen <=> L-Formylkynurenine (R00678, EC 1.13.11.11). Catalysed by tryptophan 2,3-dioxygenase: kynA (BSY16_4339).
Step 2: L-Formylkynurenine => L-Kynurenine. L-Formylkynurenine + H2O <=> Formate + L-Kynurenine (R01959, EC 3.5.1.9). Catalysed by arylformamidase: BSY16_4337.
Step 3: L-Kynurenine => 3-Hydroxy-L-kynurenine. Reaction R01960. No gene is listed for this step.
Step 4: 3-Hydroxy-L-kynurenine => 3-Hydroxyanthranilate. 3-Hydroxy-L-kynurenine + H2O <=> 3-Hydroxyanthranilate + L-Alanine (R02668, EC 3.7.1.3). Catalysed by kynureninase: kynU (BSY16_4346).
Step 5: 3-Hydroxyanthranilate => 2-Amino-3-carboxymuconate semialdehyde. Reaction R02665. No gene is listed for this step.
Step 6: 2-Amino-3-carboxymuconate semialdehyde => Quinolinate. Quinolinate + H2O <=> 2-Amino-3-carboxymuconate semialdehyde (R04293). Non-enzymatic.
Step 7: Quinolinate => Nicotinate D-ribonucleotide. Reaction R03348 (nadC), as in step 3 of reaction sequence 4.
Step 8: Nicotinate D-ribonucleotide => Deamino-NAD+. Reaction R03005 (nadD), as in step 4 of reaction sequence 4.
Step 9: Deamino-NAD+ => NAD+. Reaction R00189 (nadE), as in step 5 of reaction sequence 4.

Reaction sequence 19 (genes listed for only part of it):
Step 1: D-Erythrose 4-phosphate <=> 4-Phospho-D-erythronate. Reaction R01825. No gene is listed for this step.
Step 2: 4-Phospho-D-erythronate <=> 2-Oxo-3-hydroxy-4-phosphobutanoate. Reaction R04210. No gene is listed for this step.
Step 3: 2-Oxo-3-hydroxy-4-phosphobutanoate <=> O-Phospho-4-hydroxy-L-threonine. O-Phospho-4-hydroxy-L-threonine + 2-Oxoglutarate <=> 2-Oxo-3-hydroxy-4-phosphobutanoate + L-Glutamate (R05085, EC 2.6.1.52). Catalysed by phosphoserine aminotransferase: BSY16_3952.
Step 4: O-Phospho-4-hydroxy-L-threonine => 2-Amino-3-oxo-4-phosphonooxybutyrate. O-Phospho-4-hydroxy-L-threonine + NAD+ <=> 2-Amino-3-oxo-4-phosphonooxybutyrate + NADH + H+ (R05681, EC 1.1.1.262). Catalysed by 4-hydroxythreonine-4-phosphate dehydrogenase: pdxA (BSY16_1700).
Step 5: 2-Amino-3-oxo-4-phosphonooxybutyrate => 3-Amino-2-oxopropyl phosphate. 2-Amino-3-oxo-4-phosphonooxybutyrate <=> 3-Amino-2-oxopropyl phosphate + CO2 (R07406, EC 1.1.1.262). Catalysed by 4-hydroxythreonine-4-phosphate dehydrogenase: pdxA.
Step 6: 3-Amino-2-oxopropyl phosphate => Pyridoxine phosphate. 3-Amino-2-oxopropyl phosphate + 1-Deoxy-D-xylulose 5-phosphate <=> Pyridoxine phosphate + Orthophosphate + 2 H2O (R05838, EC 2.6.99.2). Catalysed by pyridoxine 5-phosphate synthase: pdxJ (BSY16_718).
Step 7: Pyridoxine phosphate => Pyridoxal phosphate. Pyridoxine phosphate + Oxygen <=> Hydrogen peroxide + Pyridoxal phosphate (R00278, EC 1.4.3.5). Catalysed by pyridoxamine 5'-phosphate oxidase: pdxH (BSY16_2070), BSY16_5743.

Reaction sequence 20 (genes listed for only part of it):
Step 1: Sulfur-carrier protein => Adenylyl-[sulfur-carrier protein]. Reaction R07459. No gene is listed for this step.
Step 2: Adenylyl-[sulfur-carrier protein] => Thiocarboxy-[sulfur-carrier protein]. Reaction R07461. No gene is listed for this step.
Step 3: New starting compound: Glycine => Iminoglycine. Glycine + Oxygen <=> Iminoglycine + Hydrogen peroxide (R07463, EC 1.4.3.19). Catalysed by glycine oxidase: BSY16_241, thiO (BSY16_3688).
Step 4: 1-Deoxy-D-xylulose 5-phosphate + Iminoglycine + Thiocarboxy-[sulfur-carrier protein] => 2-[(2R,5Z)-2-Carboxy-4-methylthiazol-5(2H)-ylidene]ethyl phosphate. 1-Deoxy-D-xylulose 5-phosphate + Iminoglycine + Thiocarboxy-[sulfur-carrier protein] <=> 2-[(2R,5Z)-2-Carboxy-4-methylthiazol-5(2H)-ylidene]ethyl phosphate + Sulfur-carrier protein + 2 H2O (R10247, EC 2.8.1.10). Catalysed by thiazole synthase: BSY16_3686.
Step 5: 2-[(2R,5Z)-2-Carboxy-4-methylthiazol-5(2H)-ylidene]ethyl phosphate => 2-(2-Carboxy-4-methylthiazol-5-yl)ethyl phosphate. Reaction R09977. No gene is listed for this step.
Step 6: New starting compound: Aminoimidazole ribotide => 4-Amino-2-methyl-5-(phosphooxymethyl)pyrimidine. Aminoimidazole ribotide + S-Adenosyl-L-methionine <=> 4-Amino-2-methyl-5-(phosphooxymethyl)pyrimidine + 5'-Deoxyadenosine + L-Methionine + Formate + CO (R03472, EC 4.1.99.17). Catalysed by phosphomethylpyrimidine synthase: thiC (BSY16_3689).
Step 7: 4-Amino-2-methyl-5-(phosphooxymethyl)pyrimidine => 4-Amino-5-hydroxymethyl-2-methylpyrimidine diphosphate. ATP + 4-Amino-2-methyl-5-(phosphooxymethyl)pyrimidine <=> ADP + 4-Amino-5-hydroxymethyl-2-methylpyrimidine diphosphate (R04509, EC 2.7.4.7). Catalysed by hydroxymethylpyrimidine/phosphomethylpyrimidine kinase: thiD (BSY16_2820).
Step 8: 4-Amino-5-hydroxymethyl-2-methylpyrimidine diphosphate + 2-(2-Carboxy-4-methylthiazol-5-yl)ethyl phosphate => Thiamin monophosphate. 4-Amino-5-hydroxymethyl-2-methylpyrimidine diphosphate + 2-(2-Carboxy-4-methylthiazol-5-yl)ethyl phosphate <=> Thiamin monophosphate + Diphosphate + CO2 (R10712, EC 2.5.1.3). Catalysed by thiamine-phosphate pyrophosphorylase: thiE (BSY16_3684), BSY16_3898.
Step 9: Thiamin monophosphate => Thiamin diphosphate. Reaction R00617. No gene is listed for this step.

Reaction sequence 21 (genes listed for only part of it):
Step 1: L-Valine <=> 3-Methyl-2-oxobutanoic acid. L-Valine + 2-Oxoglutarate <=> 3-Methyl-2-oxobutanoic acid + L-Glutamate (R01214, EC 2.6.1.42). Catalysed by branched-chain amino acid aminotransferase: BSY16_1934, ilvE (BSY16_379).
Step 2: 3-Methyl-2-oxobutanoic acid => 2-Dehydropantoate. 5,10-Methylenetetrahydrofolate + 3-Methyl-2-oxobutanoic acid + H2O <=> Tetrahydrofolate + 2-Dehydropantoate (R01226, EC 2.1.2.11). Catalysed by 3-methyl-2-oxobutanoate hydroxymethyltransferase: BSY16_220, BSY16_4251, panB (BSY16_639).
Step 3: 2-Dehydropantoate => (R)-Pantoate. Reaction R02472. No gene is listed for this step.
Step 4: New starting compound: L-Aspartate => beta-Alanine. Reaction R00489. No gene is listed for this step.
Step 5: (R)-Pantoate + beta-Alanine => Pantothenate. ATP + (R)-Pantoate + beta-Alanine <=> AMP + Diphosphate + Pantothenate (R02473, EC 6.3.2.1). Catalysed by pantoate--beta-alanine ligase: panC (BSY16_638).

Further reactions:
* Demethylmenaquinol => Menaquinol. Demethylmenaquinol + S-Adenosyl-L-methionine <=> Menaquinol + S-Adenosyl-L-homocysteine (R09736, EC 2.1.1.163). Catalysed by demethylmenaquinone methyltransferase / 2-methoxy-6-polyprenyl-1,4-benzoquinol methylase: BSY16_2812.
* 2-Polyprenyl-6-methoxyphenol => 2-Methoxy-6-all-trans-polyprenyl-1,4-benzoquinol. 2-Polyprenyl-6-methoxyphenol + Oxygen <=> 2-Methoxy-6-all-trans-polyprenyl-1,4-benzoquinol + H2O (R12658, EC 1.14.13.-). Catalysed by 2-octaprenyl-6-methoxyphenol hydroxylase: BSY16_1209, BSY16_3326.
* Coproporphyrin III => Fe-coproporphyrin III. Fe-coproporphyrin III + 2 H+ <=> Coproporphyrin III + Fe2+ (R11329, EC 4.99.1.9). Catalysed by protoporphyrin/coproporphyrin ferrochelatase: hemH.
* Glycine => 5-Aminolevulinate. Succinyl-CoA + Glycine <=> 5-Aminolevulinate + CoA + CO2 (R00830, EC 2.3.1.37). Catalysed by 5-aminolevulinate synthase: hemA (BSY16_3542).
* Sirohydrochlorin => Siroheme. Siroheme + 2 H+ <=> Fe2+ + Sirohydrochlorin (R02864, EC 4.99.1.4). Catalysed by uroporphyrin-III C-methyltransferase / precorrin-2 dehydrogenase / sirohydrochlorin ferrochelatase: cobA.
* D-Glucose 1-phosphate => UDP-glucose. UTP + D-Glucose 1-phosphate <=> Diphosphate + UDP-glucose (R00289, EC 2.7.7.9). Catalysed by UTP--glucose-1-phosphate uridylyltransferase: galU (BSY16_3868), BSY16_5165.
* UDP-glucose => UDP-glucuronate. UDP-glucose + H2O + 2 NAD+ <=> UDP-glucuronate + 2 NADH + 2 H+ (R00286, EC 1.1.1.22). Catalysed by UDPglucose 6-dehydrogenase: BSY16_5284.
* L-Gulonate => L-Gulono-1,4-lactone. L-Gulono-1,4-lactone + H2O <=> L-Gulonate (R02933, EC 3.1.1.17). Catalysed by gluconolactonase: BSY16_4632, BSY16_5303.
* Thiamin monophosphate => Thiamine. Thiamin monophosphate + H2O <=> Thiamine + Orthophosphate (R02135, EC 3.1.3.1). Catalysed by alkaline phosphatase: BSY16_5145.
* Thiamine => Thiamin diphosphate. ATP + Thiamine <=> AMP + Thiamin diphosphate (R00619, EC 2.7.6.2). Catalysed by thiamine pyrophosphokinase: BSY16_3347.
* (2R)-3-Sulfolactate => 3-Sulfopyruvate. (2R)-3-Sulfolactate + NAD+ <=> 3-Sulfopyruvate + NADH + H+ (R07136, EC 1.1.1.337). Catalysed by L-2-hydroxycarboxylate dehydrogenase (NAD+): BSY16_5575.
* 3-Aminopropanal => beta-Alanine. 3-Aminopropanal + NAD+ + H2O <=> beta-Alanine + NADH + H+ (R00904, EC 1.2.1.3). Catalysed by aldehyde dehydrogenase (NAD+): BSY16_3599, BSY16_5433, BSY16_6181, BSY16_73.
* Chorismate => 4-Amino-4-deoxychorismate. Chorismate + L-Glutamine <=> 4-Amino-4-deoxychorismate + L-Glutamate (R01716, EC 2.6.1.85). Catalysed by para-aminobenzoate synthetase component I: pabB (BSY16_3880).
* 4-Amino-4-deoxychorismate => 4-Aminobenzoate. 4-Amino-4-deoxychorismate <=> 4-Aminobenzoate + Pyruvate (R05553, EC 4.1.3.38). Catalysed by 4-amino-4-deoxychorismate lyase: BSY16_3878.
* Phylloquinone => Phylloquinol. Phylloquinone + NADH + H+ <=> Phylloquinol + NAD+ (R03816, EC 1.6.5.2). Catalysed by NAD(P)H dehydrogenase (quinone): BSY16_2908, BSY16_6074; NAD(P)H dehydrogenase (quinone): wrbA (BSY16_5760), wrbA (BSY16_933); NAD(P)H dehydrogenase (quinone): BSY16_719.
* Heme => Heme O. Heme + H2O + trans,trans-Farnesyl diphosphate <=> Heme O + Diphosphate (R07411, EC 2.5.1.141). Catalysed by heme o synthase: cyoE (BSY16_2062).
* Heme O => Heme A. Heme O + H2O + 2 Acceptor <=> Heme A + 2 Reduced acceptor (R07412, EC 1.17.99.9). Catalysed by heme a synthase: BSY16_1600.
* GTP => 7,8-Dihydroneopterin 3'-triphosphate. GTP + H2O <=> 7,8-Dihydroneopterin 3'-triphosphate + Formate (R00424, EC 3.5.4.16). Catalysed by GTP cyclohydrolase IA: folE.
* 4-Methyl-5-(2-phosphooxyethyl)thiazole + 4-Amino-5-hydroxymethyl-2-methylpyrimidine diphosphate => Thiamin monophosphate. 4-Amino-5-hydroxymethyl-2-methylpyrimidine diphosphate + 4-Methyl-5-(2-phosphooxyethyl)thiazole <=> Diphosphate + Thiamin monophosphate (R03223, EC 2.5.1.3). Catalysed by thiamine-phosphate pyrophosphorylase: thiE, BSY16_3898.
* Menaquinone => Menaquinol. Menaquinone + H+ + NADH <=> Menaquinol + NAD+ (R02964, EC 1.6.5.2). Catalysed by NAD(P)H dehydrogenase (quinone): BSY16_2908, BSY16_6074; NAD(P)H dehydrogenase (quinone): wrbA; NAD(P)H dehydrogenase (quinone): BSY16_719.
* NAD+ => NADP+. ATP + NAD+ <=> ADP + NADP+ (R00104, EC 2.7.1.23). Catalysed by NAD+ kinase: BSY16_1474.
* Dihydrofolate <=> Folate. Dihydrofolate + NAD+ <=> Folate + NADH + H+ (R02235, EC 1.5.1.3). Catalysed by dihydrofolate reductase: BSY16_702.
* Folate => Tetrahydrofolate. Tetrahydrofolate + 2 NAD+ <=> Folate + 2 NADH + 2 H+ (R00937, EC 1.5.1.3). Catalysed by dihydrofolate reductase: BSY16_702.
* Tetrahydrofolate <=> THF-L-glutamate. ATP + Tetrahydrofolate + L-Glutamate <=> ADP + Orthophosphate + THF-L-glutamate (R00942, EC 6.3.2.17). Catalysed by dihydrofolate synthase / folylpolyglutamate synthase: folC.
* Folate => Tetrahydrofolate. Tetrahydrofolate + 2 NADP+ <=> Folate + 2 NADPH + 2 H+ (R00940, EC 1.5.1.3). Catalysed by dihydrofolate reductase: BSY16_702.
* Dihydrofolate <=> Folate. Dihydrofolate + NADP+ <=> Folate + NADPH + H+ (R02236, EC 1.5.1.3). Catalysed by dihydrofolate reductase: BSY16_702.
* UDP-glucuronate <=> UDP-D-galacturonate (R01385, EC 5.1.3.6). Catalysed by UDP-glucuronate 4-epimerase: BSY16_5285.
* 4-Amino-5-hydroxymethyl-2-methylpyrimidine => 4-Amino-2-methyl-5-(phosphooxymethyl)pyrimidine. ATP + 4-Amino-5-hydroxymethyl-2-methylpyrimidine <=> ADP + 4-Amino-2-methyl-5-(phosphooxymethyl)pyrimidine (R03471, EC 2.7.1.49). Catalysed by hydroxymethylpyrimidine/phosphomethylpyrimidine kinase: thiD.
* Enzyme N6-(dihydrolipoyl)lysine <=> Enzyme N6-(lipoyl)lysine. Enzyme N6-(dihydrolipoyl)lysine + NAD+ <=> Enzyme N6-(lipoyl)lysine + NADH + H+ (R07618, EC 1.8.1.4). Catalysed by dihydrolipoyl dehydrogenase: lpdA (BSY16_1062), lpdA (BSY16_3433), lpdA (BSY16_5181), lpdA (BSY16_5673).
* Pyridoxal <=> Pyridoxal phosphate. ATP + Pyridoxal <=> ADP + Pyridoxal phosphate (R00174, EC 2.7.1.35). Catalysed by pyridoxine kinase: BSY16_3194.
* L-Methionine => S-Adenosyl-L-methionine. Orthophosphate + Diphosphate + S-Adenosyl-L-methionine <=> ATP + L-Methionine + H2O (R00177, EC 2.5.1.6). Catalysed by S-adenosylmethionine synthetase: metK (BSY16_2765).
* Nicotinate => Nicotinate D-ribonucleotide. Nicotinate D-ribonucleotide + Diphosphate + ADP + Orthophosphate <=> Nicotinate + 5-Phospho-alpha-D-ribose 1-diphosphate + ATP + H2O + H+ (R01724, EC 6.3.4.21). Catalysed by nicotinate phosphoribosyltransferase: pncB (BSY16_3562).
* Cob(I)alamin => Cobamide coenzyme. ATP + Cob(I)alamin <=> Triphosphate + Cobamide coenzyme (R01492, EC 2.5.1.17). Catalysed by cob(I)alamin adenosyltransferase: BSY16_3482; cob(I)alamin adenosyltransferase: cobO.
* Pyridoxine <=> Pyridoxine phosphate. ATP + Pyridoxine <=> ADP + Pyridoxine phosphate (R01909, EC 2.7.1.35). Catalysed by pyridoxine kinase: BSY16_3194.
* 3-(4-Hydroxyphenyl)pyruvate => Homogentisate. 3-(4-Hydroxyphenyl)pyruvate + Oxygen <=> Homogentisate + CO2 (R02521, EC 1.13.11.27). Catalysed by 4-hydroxyphenylpyruvate dioxygenase: hppD (BSY16_381).
* L-Cysteine => [Enzyme]-S-sulfanylcysteine. [Enzyme]-cysteine + L-Cysteine <=> [Enzyme]-S-sulfanylcysteine + L-Alanine (R07460, EC 2.8.1.7). Catalysed by cysteine desulfurase: BSY16_1331.
* Reduced FMN => Dimethylbenzimidazole. Reduced FMN + Oxygen <=> Dimethylbenzimidazole + D-Erythrose 4-phosphate + H2O (R09083, EC 1.13.11.79). Catalysed by 5,6-dimethylbenzimidazole synthase: bluB (BSY16_896).
* 7,8-Dihydrobiopterin => Tetrahydrobiopterin. Tetrahydrobiopterin + NADP+ <=> 7,8-Dihydrobiopterin + NADPH + H+ (R11765, EC 1.5.1.3). Catalysed by dihydrofolate reductase: BSY16_702.
* THF-polyglutamate <=> THF-polyglutamate. ATP + THF-polyglutamate(n) + L-Glutamate <=> ADP + Orthophosphate + THF-polyglutamate(n+1) (R04241, EC 6.3.2.17). Catalysed by dihydrofolate synthase / folylpolyglutamate synthase: folC.

Other genes on the map:
* BSY16_4313: SCP-2 sterol transfer family protein [K24843]

Name of this pathway: Biosynthesis of cofactors - Sinorhizobium sp. RAC02
KEGG pathway six01240

Modules complete in this genome:
* Tetrahydrofolate biosynthesis, GTP => THF (M00126)
* Adenine ribonucleotide biosynthesis, IMP => ADP,ATP (M00049)
* Pyrimidine ribonucleotide biosynthesis, UMP => UDP/UTP,CDP/CTP (M00052)
* C1-unit interconversion, prokaryotes (M00140)
* NAD biosynthesis, aspartate => quinolinate => NAD (M00115)
* Glutathione biosynthesis, glutamate => glutathione (M00118)
* Coenzyme A biosynthesis, pantothenate => CoA (M00120)
* Lipoic acid biosynthesis, plants and bacteria, octanoyl-ACP => dihydrolipoyl-E2/H (M00881)
* Molybdenum cofactor biosynthesis, GTP => molybdenum cofactor (M00880)
* Cobalamin biosynthesis, aerobic, uroporphyrinogen III => precorrin 2 => cobyrinate a,c-diamide (M00925)
